Glycolysis / Gluconeogenesis in Corynebacterium sp. HMSC05H05
Subsystem of 1581119.0 (lanl/friendlyNets), a genome-scale metabolic model of Corynebacterium sp. HMSC05H05. It holds 16 reactions and 19 genes.
The model file names no subsystems; reactions are grouped by the subsystem or pathway that their identifiers have in BiGG, VMH, KEGG or MetaCyc, so a group may be only a fragment of its pathway.

reaction | equation | compartment | EC | gene rule | PMID
rxn00305_c0: GTP:oxaloacetate carboxy-lyase (adding GTP;phosphoenolpyruvate-forming) | Oxaloacetate + GTP => CO2 + GDP + Phosphoenolpyruvate | cytosol | 4.1.1.32 | WP_070472000.1 | -
rxn00459_c0: 2-phospho-D-glycerate hydro-lyase (phosphoenolpyruvate-forming) | 2-Phospho-D-glycerate <=> H2O + Phosphoenolpyruvate | cytosol | 4.2.1.11 | WP_070473485.1 | -
rxn02380_c0: beta-D-Glucose 6-phosphate ketol-isomerase | beta-D-Glucose 6-phosphate <=> D-fructose-6-phosphate | cytosol | 5.3.1.9 | WP_070473086.1 | -
rxn00499_c0: (S)-Lactate:NAD+ oxidoreductase | NAD + L-Lactate <=> NADH + Pyruvate + H+ | cytosol | 1.1.1.27 | WP_070475108.1 | -
rxn00148_c0: ATP:pyruvate 2-O-phosphotransferase | ATP + Pyruvate => ADP + Phosphoenolpyruvate + H+ | cytosol | 2.7.1.40 | WP_070475196.1 | -
rxn00011_c0: pyruvate:thiamin diphosphate acetaldehydetransferase (decarboxylating) | Pyruvate + TPP + H+ => CO2 + 2-Hydroxyethyl-ThPP | cytosol | 1.2.4.1, 2.2.1.6, 4.1.1.1 | (WP_070474887.1 and WP_083290237.1) or WP_070473559.1 | -
rxn02342_c0: 2-(alpha-Hydroxyethyl)thiamine diphosphate:lipoamide | Lipoamide + 2-Hydroxyethyl-ThPP <=> TPP + S-Acetyldihydrolipoamide | cytosol | 1.2.4.1 | WP_070473559.1 | -
rxn01871_c0: acetyl-CoA:enzyme N6-(dihydrolipoyl)lysine S-acetyltransferase | Acetyl-CoA + Dihydrolipoamide <=> CoA + S-Acetyldihydrolipoamide | cytosol | 2.3.1.12 | WP_141741381.1 or WP_070475730.1 | -
rxn01106_c0: 2-Phospho-D-glycerate 2,3-phosphomutase | 2-Phospho-D-glycerate <=> 3-Phosphoglycerate | cytosol | 5.4.2.1, 5.4.2.11, 5.4.2.12 | WP_070475298.1 | -
rxn01100_c0: ATP:3-phospho-D-glycerate 1-phosphotransferase | ATP + 3-Phosphoglycerate <=> ADP + 1,3-Bisphospho-D-glycerate | cytosol | 2.7.2.3 | WP_070473995.1 | -
rxn00781_c0: D-Glyceraldehyde-3-phosphate:NAD+ oxidoreductase(phosphorylating) | NAD + Phosphate + Glyceraldehyde3-phosphate <=> 1,3-Bisphospho-D-glycerate + NADH + H+ | cytosol | 1.2.1.12, 1.2.1.59 | WP_070473997.1 | -
rxn00782_c0: D-Glyceraldehyde-3-phosphate:NADP+ oxidoreductase(phosphorylating) | NADPH + H+ + 1,3-Bisphospho-D-glycerate => NADP + Phosphate + Glyceraldehyde3-phosphate | cytosol | 1.2.1.13, 1.2.1.59 | WP_070472735.1 | -
rxn00747_c0: D-glyceraldehyde-3-phosphate aldose-ketose-isomerase | Glyceraldehyde3-phosphate <=> Glycerone-phosphate | cytosol | 5.3.1.1 | WP_070473993.1 | -
rxn00543_c0: Ethanol:NAD+ oxidoreductase | Ethanol + NAD <=> NADH + H+ + Acetaldehyde | cytosol | 1.1.1.1, 1.1.1.71 | WP_070474919.1 | -
rxn00506_c0: Acetaldehyde:NAD+ oxidoreductase | H2O + NAD + Acetaldehyde => NADH + Acetate + 2 H+ | cytosol | 1.2.1.3, 1.2.1.5 | WP_070472066.1 or WP_070474162.1 | -
rxn00704_c0: alpha-D-Glucose 1-phosphate 1,6-phosphomutase | Glucose-1-phosphate <=> D-glucose-6-phosphate | cytosol | 5.4.2.2, 5.4.2.5 | WP_070473757.1 | -